Cricetulus griseus (cnapy-org/metabolic-pathway-maps): GLUTATHIONE METABOLISM
Organism: Cricetulus griseus
16 reactions and 14 genes.

1. Glutathione peroxidase (GTHPe), EC 1.11.1.9
   2 Reduced glutathione + Hydrogen peroxide => Oxidized glutathione + 2 H2O  (extracellular space)
   Genes: Gpx5 or Gpx3

2. Gamma glutamyltransferase (GGTAe2), EC 3.4.19, 3.4.19.13
   Reduced glutathione + H2O <=> Cys-Gly + L-Glutamate  (extracellular space)

3. Alanyl aminopeptidase (cys-gly) (e) (AMPTASECGe), EC 3.4.11.1, 3.4.11.2, 3.4.11.23
   Cys-Gly + H2O => L-Cysteine + Glycine  (extracellular space)
   Genes: Anpep

4. Alanyl aminopeptidase (cys-gly) (AMPTASECG), EC 3.4.11.1, 3.4.11.2, 3.4.11.23
   Cys-Gly + H2O => L-Cysteine + Glycine  (cytosol)
   Genes: Anpep

5. Gamma-glutamylcysteine synthetase (GLUCYS), EC 6.3.2.2
   ATP + L-Cysteine + L-Glutamate => ADP + Gamma-L-Glutamyl-L-cysteine + H+ + Phosphate  (cytosol)
   Genes: Gclc and Gclm

6. Glutathione synthetase (GTHS), EC 6.3.2.3
   ATP + Gamma-L-Glutamyl-L-cysteine + Glycine => ADP + Reduced glutathione + H+ + Phosphate  (cytosol)
   Genes: Gss

7. Glutathione peridoxase (GTHPi), EC 1.11.1.9
   2 Reduced glutathione + Hydrogen peroxide => Oxidized glutathione + 2 H2O  (cytosol)
   Genes: Gpx4 or Gpx2 or Gpx1 or Gpx7

8. Glutathione:NAD+ oxidoreductase Glutamate metabolism EC:1.8.1.7 (r0021)
   2 Reduced glutathione + NAD+ <=> Oxidized glutathione + H+ + NADH  (cytosol)

9. G-glutamyltransferase (e) (GTMLTe)
   L-Alanine [cytosol] + Reduced glutathione [cytosol] => Cys-Gly [extracellular space] + 5 L Glutamyl L alanine [extracellular space]
   Genes: Ggt1

10. Gamma-glutamylcyclotransferase (GGLUCT)
   5 L Glutamyl L alanine [extracellular space] => 5-Oxoproline [cytosol] + L-Alanine [cytosol]
   Genes: Ggct

11. 5-Oxoproline amidohydrolase (ATP-hydrolysing) (ir) (OPAH), EC 3.5.2.9
   5-Oxoproline + ATP + 2 H2O => ADP + L-Glutamate + H+ + Phosphate  (cytosol)
   Genes: Oplah

12. Glutathione transport into mitochondria (GTHRDt)
   ATP [cytosol] + Reduced glutathione [cytosol] + H2O [cytosol] => ADP [cytosol] + Reduced glutathione [mitochondria] + H+ [cytosol] + Phosphate [cytosol]

13. Glutathione peroxidase  mitochondria (GTHPm), EC 1.11.1.9
   2 Reduced glutathione + Hydrogen peroxide => Oxidized glutathione + 2 H2O  (mitochondria)
   Genes: Gpx4

14. Glutathione:NAD+ oxidoreductase Glutamate metabolism EC:1.8.1.7 (r0022)
   2 Reduced glutathione + NAD+ <=> Oxidized glutathione + H+ + NADH  (mitochondria)
   Genes: Gsr

15. Glutathione hydralase (periplasmic) (GTHRDH_syn), EC 3.4.19, 3.4.19.13
   Reduced glutathione + H2O => Cys-Gly + L-Glutamate  (cytosol)

16. (5-L-Glutamyl)-L-amino-acid 5-glutamyltransferase (cyclizing) Glutathione metabolism EC:2.3.2.4 (r0568)
   Gamma-L-Glutamyl-L-cysteine => 5-Oxoproline + L-Cysteine  (cytosol)